Pentose phosphate pathway in Escherichia coli (genome 562.46721)
Subsystem of BiGGr 562_46721, a genome-scale metabolic model of Escherichia coli (genome 562.46721). It holds 12 reactions and 13 genes.
The model file names no subsystems; reactions are grouped by the subsystem or pathway that their identifiers have in BiGG, VMH, KEGG or MetaCyc, so a group may be only a fragment of its pathway.

reaction | equation | compartment | EC | gene rule | PMID
G6PDH2r: glucose 6-phosphate dehydrogenase | D-glucopyranose 6-phosphate(2-) + NADP(3-) <=> 6-O-phosphonato-D-glucono-1,5-lactone(2-) + hydron + NADPH(4-) | cytosol | 1.1.1.363, 1.1.1.49 | FLICKFKO_02222 | -
PGL: 6-phosphogluconolactonase | 6-O-phosphonato-D-glucono-1,5-lactone(2-) + H2O => 6-phosphonatooxy-D-gluconate + hydron | cytosol | 3.1.1.31 | FLICKFKO_03777 | -
EDD: 6-phosphogluconate dehydratase | 6-phosphonatooxy-D-gluconate => 2-dehydro-3-deoxy-6-phosphonato-D-gluconate(3-) + H2O | cytosol | 4.2.1.12 | FLICKFKO_02223 | -
EDA: 2-dehydro-3-deoxy-phosphogluconate aldolase | 2-dehydro-3-deoxy-6-phosphonato-D-gluconate(3-) => glyceraldehyde 3-phosphate(2-) + pyruvate | cytosol | 4.1.2.14, 4.1.2.55 | FLICKFKO_02224 | -
TALA: transaldolase | glyceraldehyde 3-phosphate(2-) + sedoheptulose 7-phosphate(2-) <=> D-erythrose 4-phosphate(2-) + beta-D-fructofuranose 6-phosphate(2-) | cytosol | 2.2.1.2 | FLICKFKO_04661 or FLICKFKO_01383 | -
FBA3: Sedoheptulose 1,7-bisphosphate D-glyceraldehyde-3-phosphate-lyase | sedoheptulose 1,7-bisphosphate(4-) <=> glycerone phosphate(2-) + D-erythrose 4-phosphate(2-) | cytosol | 4.1.2, 4.1.2.13 | FLICKFKO_00888 | -
TKT2: transketolase | D-erythrose 4-phosphate(2-) + D-xylulose 5-phosphate(2-) <=> beta-D-fructofuranose 6-phosphate(2-) + glyceraldehyde 3-phosphate(2-) | cytosol | 2.2.1.1 | FLICKFKO_00874 or FLICKFKO_01382 | -
TKT1: transketolase | D-ribofuranose 5-phosphate(2-) + D-xylulose 5-phosphate(2-) <=> glyceraldehyde 3-phosphate(2-) + sedoheptulose 7-phosphate(2-) | cytosol | 2.2.1.1 | FLICKFKO_00874 or FLICKFKO_01382 | -
PFK_3: phosphofructokinase (s7p) | ATP(4-) + sedoheptulose 7-phosphate(2-) => ADP(3-) + hydron + sedoheptulose 1,7-bisphosphate(4-) | cytosol | 2.7.1, 2.7.1.11 | FLICKFKO_05175 | -
GND: phosphogluconate dehydrogenase | 6-phosphonatooxy-D-gluconate + NADP(3-) => CO2 + NADPH(4-) + D-ribulose 5-phosphate(2-) | cytosol | 1.1.1.351, 1.1.1.44 | FLICKFKO_01873 | -
RPE: ribulose 5-phosphate 3-epimerase | D-ribulose 5-phosphate(2-) <=> D-xylulose 5-phosphate(2-) | cytosol | 5.1.3.1 | FLICKFKO_00453 | -
RPI: ribose-5-phosphate isomerase | D-ribofuranose 5-phosphate(2-) <=> D-ribulose 5-phosphate(2-) | cytosol | 5.3.1.6 | FLICKFKO_00901 | -

Genes: FLICKFKO_05175, FLICKFKO_02224, FLICKFKO_03777, FLICKFKO_00453, FLICKFKO_04661, FLICKFKO_01383, FLICKFKO_00874, FLICKFKO_01382, FLICKFKO_02223, FLICKFKO_01873, FLICKFKO_02222, FLICKFKO_00888, FLICKFKO_00901